Pyruvate metabolism in an organism or community that the file does not name
Subsystem of ModelinRefCondition_pre8 (SystemsBioinformatics/cbmpy), a genome-scale metabolic model of an organism or community that the file does not name. It holds 5 reactions.
The model file names no subsystems; reactions are grouped by the subsystem or pathway that their identifiers have in BiGG, VMH, KEGG or MetaCyc, so a group may be only a fragment of its pathway.

1. D-Lactaldehyde_NAD+ oxidoreductase (glutathione-formylating)
   NAD+ + Reduced glutathione + D-Lactaldehyde <=> H+ + NADH + (R)-S-Lactoylglutathione  (cytosol)

2. D-lactate dehydrogenase, EC 1.1.1.28
   NAD+ + D-Lactate <=> H+ + NADH + Pyruvate  (cytosol)

3. acetate kinase, EC 2.7.2.1, 2.7.2.15
   ATP + Acetate <=> ADP + Acetyl phosphate  (cytosol)

4. phosphotransacetylase, EC 2.3.1.8
   Acetyl-CoA + Phosphate <=> CoA + Acetyl phosphate  (cytosol)

5. acetyl-CoA synthetase, EC 6.2.1.1
   ATP + CoA + Acetate => Diphosphate + Acetyl-CoA + AMP  (cytosol)